model_modified (SysBioChalmers/EnzymeConstrained_humanModels): N-glycan metabolism
Organism: Homo sapiens
99 reactions and 59 genes.

1. (2E, 6E)-Farnesyl Diphosphate Synthase, EC 2.5.1.10
   PPi + trans,trans,cis-geranyl-geranyl-pp ⇌ dimethylallyl-PP + farnesyl-PP  (cytosol)
   Genes: GGPS1 or FDPS
   Evidence: PMID 9741684, 9054372

2. HMR_7254, EC 2.5.1.87
   isopentenyl-pPP + 17.6 trans,trans,cis-geranyl-geranyl-pp → 0.1 dehydrodolichol-diphosphate + 17.6 PPi  (cytosol)
   Genes: DHDDS

3. HMR 7255
   dehydrodolichol-diphosphate → dolichyl-diphosphate  (cytosol)

4. Dolichyl-Diphosphate Phosphohydrolase, EC 3.6.1.43
   dolichyl-diphosphate + H2O → dolichyl-phosphate + Pi  (cytosol)
   Genes: DOLPP1

5. HMR_7264, EC 2.7.8.15
   dolichyl-phosphate + UDP-N-acetylglucosamine → N-acetyl-D-glucosaminyldiphosphodolichol + UMP  (cytosol)
   Genes: DPAGT1

6. HMR_7265, EC 2.4.1.141
   N-acetyl-D-glucosaminyldiphosphodolichol + UDP-N-acetylglucosamine → N,N-chitobiosyldiphosphodolichol + UDP  (cytosol)
   Genes: ALG13 or ALG14

7. HMR_7266, EC 2.4.1.142
   GDP-mannose + N,N-chitobiosyldiphosphodolichol → beta-D-mannosyldiacetylchitobiosyldiphosphodolichol + GDP  (cytosol)
   Genes: ALG1

8. HMR_7267, EC 2.4.1.132
   beta-D-mannosyldiacetylchitobiosyldiphosphodolichol + GDP-mannose → alpha-D-mannosyl-beta-D-mannosyl-diacetylchitobiosyldiphosphodolichol + GDP  (cytosol)
   Genes: ALG2

9. HMR_7268, EC 2.4.1.257
   alpha-D-mannosyl-beta-D-mannosyl-diacetylchitobiosyldiphosphodolichol + GDP-mannose → G00005 + GDP  (cytosol)
   Genes: ALG2

10. HMR_7269, EC 2.4.1.131
   G00005 + GDP-mannose → G10526 + GDP  (cytosol)
   Genes: ALG11

11. HMR_7270, EC 2.4.1.131
   G10526 + GDP-mannose → G00006 + GDP  (cytosol)
   Genes: ALG11

12. Glycolipid 1, 3-Alpha-D-Mannosyltransferase (Liver), EC 2.4.1.132
   0.1 beta-D-mannosyldiacetylchitobiosyldiphosphodolichol + GDP-mannose → 0.1 alpha-D-mannosyl-beta-D-mannosyl-diacetylchitobiosyldiphosphodolichol + GDP + H+  (cytosol)
   Genes: ALG2

13. GDPmannose:Chitobiosyldiphosphodolichol Beta-D-Mannosyltransferase (Liver), EC 2.4.1.142
   GDP-mannose + 0.1 N,N-chitobiosyldiphosphodolichol → 0.1 beta-D-mannosyldiacetylchitobiosyldiphosphodolichol + GDP + H+  (cytosol)
   Genes: ALG1

14. HMR_7271, EC 2.4.1.83
   dolichyl-phosphate + GDP-mannose → dolichyl-phosphate-D-mannose + GDP  (cytosol)
   Genes: DPM1 and DPM2 and DPM3

15. UDPglucose:Dolichyl-Phosphate Beta-D-Glucosyltransferase (Liver), EC 2.4.1.117
   dolichyl-phosphate + UDP-glucose → UDP + dolichyl-D-glucosyl-phosphate  (cytosol)
   Genes: ALG5
   Evidence: PMID 8280060

16. HMR_7263, EC 2.7.1.108
   CTP + dolichol → CDP + dolichyl-phosphate  (cytosol)
   Genes: DOLK

17. HMR_7274, EC 2.4.1.258
   dolichyl-phosphate-D-mannose + G00006 → dolichyl-phosphate + G10595  (endoplasmic reticulum)
   Genes: ALG3

18. HMR_7261, EC 2.4.1.256
   dolichyl-phosphate + H2O → dolichol + Pi  (endoplasmic reticulum)
   Genes: ALG10

19. UDPglucose:Dolichyl-Phosphate Beta-D-Glucosyltransferase, EC 2.4.1.117
   dolichyl-phosphate + UDP-glucose → dolichyl-D-glucosyl-phosphate + UDP  (endoplasmic reticulum)
   Genes: ALG5

20. HMR_7279, EC 2.4.1.267
   dolichyl-D-glucosyl-phosphate + G00007 → dolichyl-phosphate + G10598  (endoplasmic reticulum)
   Genes: ALG6

21. HMR_7280, EC 2.4.1.265
   dolichyl-D-glucosyl-phosphate + G10598 → dolichyl-phosphate + G10599 + 10 H+  (endoplasmic reticulum)
   Genes: ALG8

22. HMR_7281, EC 2.4.1.256
   dolichyl-D-glucosyl-phosphate + G10599 → (Glc)3 (GlcNAc)2 (Man)9 (PP-Dol)1 + dolichyl-phosphate + 10 H+  (endoplasmic reticulum)
   Genes: ALG10 or ALG10B

23. HMR_7285, EC 2.4.99.18
   (Glc)3 (GlcNAc)2 (Man)9 (PP-Dol)1 + L-asparagine → (alpha-D-Glucosyl)3-(alpha-D-mannosyl)8-beta-D-mannosyl-diacetylchitobiosyl-L-asparagine (protein) + dolichyl-diphosphate  (endoplasmic reticulum)
   Genes: RPN2 and DAD1 and STT3A and RPN1 and DDOST

24. HMR_7286, EC 3.2.1.106
   (alpha-D-Glucosyl)3-(alpha-D-mannosyl)8-beta-D-mannosyl-diacetylchitobiosyl-L-asparagine (protein) + H2O → (alpha-D-Glucosyl)2-(alpha-D-mannosyl)8-beta-D-mannosyl-diacetylchitobiosyl-L-asparagine (protein) + glucose  (endoplasmic reticulum)
   Genes: MOGS

25. HMR_7287, EC 3.2.1.84
   (alpha-D-Glucosyl)2-(alpha-D-mannosyl)8-beta-D-mannosyl-diacetylchitobiosyl-L-asparagine (protein) + H2O → (alpha-D-Glucosyl)-(alpha-D-mannosyl)8-beta-D-mannosyl-diacetylchitobiosyl-L-asparagine (protein) + glucose  (endoplasmic reticulum)
   Genes: GANAB

26. HMR_7288
   (alpha-D-Glucosyl)-(alpha-D-mannosyl)8-beta-D-mannosyl-diacetylchitobiosyl-L-asparagine (protein) + H2O → glucosyl-(alpha-D-mannosyl)7-beta-D-mannosyl-diacetylchitobiosyl-L-asparagine, isoform C (protein) + mannose  (endoplasmic reticulum)

27. HMR_7291, EC 3.2.1.113
   glucosyl-(alpha-D-mannosyl)7-beta-D-mannosyl-diacetylchitobiosyl-L-asparagine, isoform C (protein) + H2O → glucosyl-(alpha-D-mannosyl)6-beta-D-mannosyl-diacetylchitobiosyl-L-asparagine (protein) + mannose  (endoplasmic reticulum)
   Genes: MAN1A1 or MAN1B1 or MAN1A2

28. HMR_7289, EC 3.2.1.113
   (alpha-D-Glucosyl)-(alpha-D-mannosyl)8-beta-D-mannosyl-diacetylchitobiosyl-L-asparagine (protein) + H2O → glucosyl-(alpha-D-mannosyl)7-beta-D-mannosyl-diacetylchitobiosyl-L-asparagine, isoform B (protein) + mannose  (endoplasmic reticulum)
   Genes: MAN1A1 or MAN1B1 or MAN1A2

29. HMR_7290
   (alpha-D-Glucosyl)-(alpha-D-mannosyl)8-beta-D-mannosyl-diacetylchitobiosyl-L-asparagine (protein) + H2O → (alpha-D-mannosyl)8-beta-D-mannosyl-diacetylchitobiosyl-L-asparagine (protein) + glucose  (endoplasmic reticulum)

30. HMR_7293, EC 3.2.1.113
   (alpha-D-mannosyl)8-beta-D-mannosyl-diacetylchitobiosyl-L-asparagine (protein) + H2O → (alpha-D-mannosyl)7-beta-D-mannosyl-diacetylchitobiosyl-L-asparagine, isoform B (protein) + mannose  (endoplasmic reticulum)
   Genes: MAN1A1 or MAN1B1 or MAN1A2

31. HMR_8691
   dolichyl-diphosphate + H2O → dolichyl-phosphate + Pi  (endoplasmic reticulum)
   Genes: DOLPP1

32. Dolichyl-Phosphate-Glucose-Glycolipid Alpha-Glucosyltransferase (Liver)
   0.1 dolichyl-D-glucosyl-phosphate + 0.1 G10599 → 0.1 (Glc)3 (GlcNAc)2 (Man)9 (PP-Dol)1 + 0.1 dolichyl-phosphate + H+  (endoplasmic reticulum)
   Genes: ALG8

33. Dolichyl-Phosphate-Glucose-Glycolipid Alpha-Glucosyltransferase (Liver), EC 2.7.1.108
   0.1 dolichyl-D-glucosyl-phosphate + 0.1 G10598 → 0.1 dolichyl-phosphate + 0.1 G10599 + H+  (endoplasmic reticulum)
   Genes: ALG6

34. HMR_7275, EC 2.4.1.259
   dolichyl-phosphate-D-mannose + G10595 → dolichyl-phosphate + G10596  (endoplasmic reticulum)
   Genes: ALG9

35. HMR_7276, EC 2.4.1.260
   dolichyl-phosphate-D-mannose + G10596 → dolichyl-phosphate + G10597  (endoplasmic reticulum)
   Genes: ALG12

36. HMR_7277, EC 2.4.1.261
   dolichyl-phosphate-D-mannose + G10597 → dolichyl-phosphate + G00007  (endoplasmic reticulum)
   Genes: ALG9

37. HMR_7308, EC 3.2.1.113
   (alpha-D-mannosyl)8-beta-D-mannosyl-diacetylchitobiosyl-L-asparagine (protein) + H2O → (alpha-D-mannosyl)7-beta-D-mannosyl-diacetylchitobiosyl-L-asparagine, isoform A (protein) + mannose  (Golgi apparatus)
   Genes: MAN1A1 or MAN1B1 or MAN1A2

38. HMR_7310, EC 3.2.1.113
   (alpha-D-mannosyl)7-beta-D-mannosyl-diacetylchitobiosyl-L-asparagine, isoform A (protein) + H2O → (alpha-D-mannosyl)6-beta-D-mannosyl-diacetylchitobiosyl-L-asparagine (protein) (A) + mannose  (Golgi apparatus)
   Genes: MAN1A1 or MAN1B1 or MAN1A2

39. HMR_7315, EC 3.2.1.113
   (alpha-D-mannosyl)6-beta-D-mannosyl-diacetylchitobiosyl-L-asparagine (protein) (A) + H2O → (alpha-D-mannosyl)5-beta-D-mannosyl-diacetylchitobiosyl-L-asparagine (protein) (C) + mannose  (Golgi apparatus)
   Genes: MAN1A1 or MAN1B1 or MAN1A2

40. HMR_7320, EC 3.2.1.113
   (alpha-D-mannosyl)5-beta-D-mannosyl-diacetylchitobiosyl-L-asparagine (protein) (C) + H2O → (alpha-D-mannosyl)4-beta-D-mannosyl-diacetylchitobiosyl-L-asparagine (protein) + mannose  (Golgi apparatus)
   Genes: MAN1A1 or MAN1B1 or MAN1A2

41. HMR_7323, EC 2.4.1.101
   (alpha-D-mannosyl)4-beta-D-mannosyl-diacetylchitobiosyl-L-asparagine (protein) + UDP-N-acetylglucosamine → H+ + nm4masn + UDP  (Golgi apparatus)
   Genes: MGAT1

42. HMR_7324, EC 3.2.1.114
   2 H2O + nm4masn → 2 mannose + nm2masn  (Golgi apparatus)
   Genes: MAN2A1 or MAN2A2

43. HMR_7325, EC 2.4.1.143
   nm2masn + UDP-N-acetylglucosamine → H+ + n2m2masn + UDP  (Golgi apparatus)
   Genes: MGAT2

44. HMR_7327, EC 2.4.1.145
   n2m2masn + UDP-N-acetylglucosamine → G00020 + UDP  (Golgi apparatus)
   Genes: MGAT4B

45. HMR 7328, EC 2.4.1.155
   G00020 + UDP-N-acetylglucosamine → G00021 + UDP  (Golgi apparatus)
   Genes: MGAT5

46. HMR_7332, EC 2.4.1.68
   GDP-L-fucose + n2m2masn → fn2m2masn + GDP + H+  (Golgi apparatus)
   Genes: FUT8

47. HMR_7333, EC 2.4.1.38
   fn2m2masn + 2 UDP-galactose → 2 H+ + l2fn2m2masn + 2 UDP  (Golgi apparatus)
   Genes: B4GALT1 or B4GALT2 or B4GALT5 or B4GALT3

48. HMR_8693, EC 2.4.1.145
   n2m2masn + UDP-N-acetylglucosamine → H+ + n3m2masn + UDP  (Golgi apparatus)
   Genes: MGAT4B

49. HMR_8694, EC 2.4.1.155
   n3m2masn + UDP-N-acetylglucosamine → H+ + n4m2masn + UDP  (Golgi apparatus)
   Genes: MGAT5

50. HMR_7313, EC 3.2.1.113
   (alpha-D-mannosyl)7-beta-D-mannosyl-diacetylchitobiosyl-L-asparagine, isoform A (protein) + H2O → (alpha-D-mannosyl)6-beta-D-mannosyl-diacetylchitobiosyl-L-asparagine (protein) (C) + mannose  (Golgi apparatus)
   Genes: MAN1A1 or MAN1B1 or MAN1A2

51. HMR_7319, EC 3.2.1.113
   (alpha-D-mannosyl)6-beta-D-mannosyl-diacetylchitobiosyl-L-asparagine (protein) (C) + H2O → (alpha-D-mannosyl)5-beta-D-mannosyl-diacetylchitobiosyl-L-asparagine (protein) (C) + mannose  (Golgi apparatus)
   Genes: MAN1A1 or MAN1B1 or MAN1A2

52. HMR_7309, EC 3.2.1.113
   (alpha-D-mannosyl)8-beta-D-mannosyl-diacetylchitobiosyl-L-asparagine (protein) + H2O → (alpha-D-mannosyl)7-beta-D-mannosyl-diacetylchitobiosyl-L-asparagine, isoform C (protein) + mannose  (Golgi apparatus)
   Genes: MAN1A1 or MAN1B1 or MAN1A2

53. HMR_7314, EC 3.2.1.113
   (alpha-D-mannosyl)7-beta-D-mannosyl-diacetylchitobiosyl-L-asparagine, isoform C (protein) + H2O → (alpha-D-mannosyl)6-beta-D-mannosyl-diacetylchitobiosyl-L-asparagine (protein) (C) + mannose  (Golgi apparatus)
   Genes: MAN1A1 or MAN1B1 or MAN1A2

54. HMR_7311, EC 3.2.1.113
   (alpha-D-mannosyl)7-beta-D-mannosyl-diacetylchitobiosyl-L-asparagine, isoform B (protein) + H2O → (alpha-D-mannosyl)6-beta-D-mannosyl-diacetylchitobiosyl-L-asparagine (protein) (B1) + mannose  (Golgi apparatus)
   Genes: MAN1A1 or MAN1B1 or MAN1A2

55. HMR_7316, EC 3.2.1.113
   (alpha-D-mannosyl)6-beta-D-mannosyl-diacetylchitobiosyl-L-asparagine (protein) (B1) + H2O → (alpha-D-mannosyl)5-beta-D-mannosyl-diacetylchitobiosyl-L-asparagine (protein) (B1) + mannose  (Golgi apparatus)
   Genes: MAN1A1 or MAN1B1 or MAN1A2

56. HMR_7321, EC 3.2.1.113
   (alpha-D-mannosyl)5-beta-D-mannosyl-diacetylchitobiosyl-L-asparagine (protein) (B1) + H2O → (alpha-D-mannosyl)4-beta-D-mannosyl-diacetylchitobiosyl-L-asparagine (protein) + mannose  (Golgi apparatus)
   Genes: MAN1A1 or MAN1B1 or MAN1A2

57. HMR_7312, EC 3.2.1.113
   (alpha-D-mannosyl)7-beta-D-mannosyl-diacetylchitobiosyl-L-asparagine, isoform B (protein) + H2O → (alpha-D-mannosyl)6-beta-D-mannosyl-diacetylchitobiosyl-L-asparagine (protein) (B2) + mannose  (Golgi apparatus)
   Genes: MAN1A1 or MAN1B1 or MAN1A2

58. HMR_7317, EC 3.2.1.113
   (alpha-D-mannosyl)6-beta-D-mannosyl-diacetylchitobiosyl-L-asparagine (protein) (B2) + H2O → (alpha-D-mannosyl)5-beta-D-mannosyl-diacetylchitobiosyl-L-asparagine (protein) (B1) + mannose  (Golgi apparatus)
   Genes: MAN1A1 or MAN1B1 or MAN1A2

59. HMR_7318, EC 3.2.1.113
   (alpha-D-mannosyl)6-beta-D-mannosyl-diacetylchitobiosyl-L-asparagine (protein) (B2) + H2O → (alpha-D-mannosyl)5-beta-D-mannosyl-diacetylchitobiosyl-L-asparagine (protein) (B2) + mannose  (Golgi apparatus)
   Genes: MAN1A1 or MAN1B1 or MAN1A2

60. HMR_7322, EC 3.2.1.113
   (alpha-D-mannosyl)5-beta-D-mannosyl-diacetylchitobiosyl-L-asparagine (protein) (B2) + H2O → (alpha-D-mannosyl)4-beta-D-mannosyl-diacetylchitobiosyl-L-asparagine (protein) + mannose  (Golgi apparatus)
   Genes: MAN1A1 or MAN1B1 or MAN1A2

61. HMR_7580, EC 3.2.1.51
   H2O + PA6 → 6-deoxy-L-galactose + de-Fuc form of PA6  (extracellular)
   Genes: FUCA2 or FUCA1

62. HMR_7582, EC 3.2.1.51
   H2O + PA6 → 6-deoxy-L-galactose + de-Fuc form of PA6  (lysosome)
   Genes: FUCA2 or FUCA1

63. HMR_7574, EC 3.5.1.26
   de-Fuc form of PA6 + H2O → L-asparagine + de-Fuc form of PA6 (wo peptide linkage)  (lysosome)
   Genes: AGA

64. HMR_7575, EC 3.2.1.96
   de-Fuc form of PA6 (wo peptide linkage) + H2O → de-Fuc, GlcNAc removed PA6 (wo peptide linkage) + N-acetylglucosamine  (lysosome)
   Genes: ENGASE

65. HMR_7576, EC 3.4.16.5, 3.2.1.18, 3.2.1.23
   de-Fuc, GlcNAc removed PA6 (wo peptide linkage) + 2 H2O → l2n2m2mn + 2 N-acetylneuraminate  (lysosome)
   Genes: CTSA or NEU3 or GLB1 or NEU1

66. HMR_7577, EC 3.1.6.4, 3.2.1.18, 3.2.1.23, 3.4.16.5
   2 H2O + l2n2m2mn → 2 galactose + n2m2mn  (lysosome)
   Genes: CTSA and GALNS and GLB1 and NEU1

67. HMR_7578, EC 3.2.1.52
   2 H2O + n2m2mn → (alpha-D-mannosyl)2-beta-D-mannosyl-N-acetylglucosamine + 2 N-acetylglucosamine  (lysosome)
   Genes: HEXB or HEXD or HEXA

68. HMR_7428, EC 3.2.1.24
   (alpha-D-mannosyl)2-beta-D-mannosyl-N-acetylglucosamine + 2 H2O → beta-1,4-mannose-N-acetylglucosamine + 2 mannose  (lysosome)
   Genes: MAN2B2 or MAN2B1 or MAN2C1

69. HMR_7429, EC 3.2.1.25
   beta-1,4-mannose-N-acetylglucosamine + H2O → mannose + N-acetylglucosamine  (lysosome)
   Genes: MANBA

70. HMR_7585, EC 3.5.1.26
   H2O + n2m2nmasn → L-asparagine + n2m2nm  (lysosome)
   Genes: AGA

71. HMR_7586
   H2O + n2m2nm → n2m2nmn + N-acetylglucosamine  (lysosome)
   Genes: ENGASE

72. HMR_7587, EC 3.2.1.52
   3 H2O + n2m2nmn → (alpha-D-mannosyl)2-beta-D-mannosyl-N-acetylglucosamine + 3 N-acetylglucosamine  (lysosome)
   Genes: HEXB or HEXD or HEXA

73. Dolichol-Phosphate Phosphohydrolase, Human (Liver), EC 3.1.3.51
   0.1 dolichyl-phosphate-D-mannose + 0.1 G00006 → 0.1 dolichyl-phosphate + H+ + 0.1 (Alpha-D-Mannosyl)5-Beta-D-Mannosyl-Diacetylchitobiosyldiphosphodolichol, Human Liver Homolog  (endoplasmic reticulum)
   Evidence: PMID 11425794

74. Dolichyl-Phosphate D-Mannosyltransferase (Liver), EC 2.4.1.83
   0.1 dolichyl-phosphate-D-mannose + 0.1 (Alpha-D-Mannosyl)5-Beta-D-Mannosyl-Diacetylchitobiosyldiphosphodolichol, Human Liver Homolog → 0.1 dolichyl-phosphate + H+ + 0.1 (Alpha-D-Mannosyl)6-Beta-D-Mannosyl-Diacetylchitobiosyldiphosphodolichol, Human Liver Homolog  (endoplasmic reticulum)
   Genes: DPM1 and DPM2 and DPM3
   Evidence: PMID 11420690

75. Dolichyl-Phosphate-Mannose-Glycolipid Alpha-Mannosyltransferase (Liver), EC 2.4.1.130
   0.1 dolichyl-phosphate-D-mannose + 0.1 (Alpha-D-Mannosyl)6-Beta-D-Mannosyl-Diacetylchitobiosyldiphosphodolichol, Human Liver Homolog → 0.1 dolichyl-phosphate + H+ + 0.1 (Alpha-D-Mannosyl)7-Beta-D-Mannosyl-Diacetylchitobiosyldiphosphodolichol, Human Liver Homolog  (endoplasmic reticulum)
   Genes: ALG3

76. GDPmannose:Chitobiosyldiphosphodolichol Beta-D-Mannosyltransferase (Uterus), EC 2.4.1.142
   GDP-mannose + 0.1 N,N-Diacetylchitobiosyldiphosphodolichol, Human Uterine Homolog → GDP + H+ + 0.1 Beta-D-Mannosyldiacetylchitobiosyldiphosphodolichol, Human Uterine Homolog  (cytosol)
   Genes: ALG1

77. Glycolipid 1, 3-Alpha-D-Mannosyltransferase (Uterus), EC 2.4.1.132
   GDP-mannose + 0.1 Beta-D-Mannosyldiacetylchitobiosyldiphosphodolichol, Human Uterine Homolog → GDP + H+ + 0.1 Alpha-D-Mannosyl-Beta-D-Mannosyl-Diacylchitobiosyldiphosphodolichol, Human Uterine Homolog  (cytosol)
   Genes: ALG2

78. Glycolipid 1, 6-Alpha-D-Mannosyltransferase (Uterus), EC 2.4.1.38
   GDP-mannose + 0.1 Alpha-D-Mannosyl-Beta-D-Mannosyl-Diacylchitobiosyldiphosphodolichol, Human Uterine Homolog → GDP + H+ + 0.1 (Alpha-D-Mannosyl)2-Beta-D-Mannosyl-Diacetylchitobiosyldiphosphodolichol, Human Uterine Homolog  (cytosol)

79. Glycolipid 1, 2-Alpha-D-Mannosyltransferase (Uterus), EC 2.4.1.131
   GDP-mannose + 0.1 (Alpha-D-Mannosyl)2-Beta-D-Mannosyl-Diacetylchitobiosyldiphosphodolichol, Human Uterine Homolog → GDP + H+ + 0.1 (Alpha-D-Mannosyl)3-Beta-D-Mannosyl-Diacetylchitodiphosphodolichol, Human Uterine Homolog  (cytosol)

80. Glycolipid 1, 2-Alpha-D-Mannosyltransferase (Uterus), EC 2.4.1.131
   GDP-mannose + 0.1 (Alpha-D-Mannosyl)3-Beta-D-Mannosyl-Diacetylchitodiphosphodolichol, Human Uterine Homolog → GDP + H+ + 0.1 (Alpha-D-Mannosyl)4-Beta-D-Mannosyl-Diacetylchitobiosyldiphosphodolichol, Human Uterine Homolog  (cytosol)

81. Transport of (Alpha-D-Mannosyl)4-Beta-D-Mannosyl-Diacetylchitobiosyldiphosphodolichol Flippase
   (Alpha-D-Mannosyl)4-Beta-D-Mannosyl-Diacetylchitobiosyldiphosphodolichol, Human Uterine Homolog [cytosol] → (Alpha-D-Mannosyl)4-Beta-D-Mannosyl-Diacetylchitobiosyldiphosphodolichol, Human Uterine Homolog [endoplasmic reticulum]

82. Dolichol-Phosphate Phosphohydrolase, Human (Uterus), EC 3.1.3.51
   0.1 Dolichyl Phosphate D-Mannose, Human Uterine Homolog + 0.1 (Alpha-D-Mannosyl)4-Beta-D-Mannosyl-Diacetylchitobiosyldiphosphodolichol, Human Uterine Homolog → H+ + 0.1 Dolichyl Phosphate + 0.1 (Alpha-D-Mannosyl)5-Beta-D-Mannosyl-Diacetylchitobiosyldiphosphodolichol, Human Uterine Homolog  (endoplasmic reticulum)
   Evidence: PMID 11425794

83. Dolichyl-Phosphate-Glucose-Glycolipid Alpha-Glucosyltransferase (Uterus)
   H2O + 0.1 Dolichyl Phosphate → Pi + 0.1 Dolichol, Human Uterine Homolog  (endoplasmic reticulum)
   Genes: ALG10

84. Dolichol Diffusion, Human (Uterus), EC 3.6.1.43
   0.1 Dolichol, Human Uterine Homolog [endoplasmic reticulum] ⇌ 0.1 Dolichol, Human Uterine Homolog [cytosol]

85. Dolichol Kinase, Human (Uterus), EC 2.7.1.108
   CTP + 0.1 Dolichol, Human Uterine Homolog → CDP + H+ + 0.1 Dolichyl Phosphate  (cytosol)

86. Dolichyl-Phosphate-Mannose-Glycolipid Alpha-Mannosyltransferase (Uterus), EC 2.4.1.130
   GDP-mannose + 0.1 Dolichyl Phosphate → GDP + 0.1 Dolichyl Phosphate D-Mannose, Human Uterine Homolog  (cytosol)
   Genes: ALG12

87. Dolichol-Phosphate Mannose Flippase (Uterus), EC 3.1.4.48
   0.1 Dolichyl Phosphate D-Mannose, Human Uterine Homolog [cytosol] → 0.1 Dolichyl Phosphate D-Mannose, Human Uterine Homolog [endoplasmic reticulum]
   Evidence: PMID 12137737

88. Dolichyl-Phosphate D-Mannosyltransferase (Uterus), EC 2.4.1.83
   0.1 Dolichyl Phosphate D-Mannose, Human Uterine Homolog + 0.1 (Alpha-D-Mannosyl)5-Beta-D-Mannosyl-Diacetylchitobiosyldiphosphodolichol, Human Uterine Homolog → H+ + 0.1 Dolichyl Phosphate + 0.1 (Alpha-D-Mannosyl)6-Beta-D-Mannosyl-Diacetylchitobiosyldiphosphodolichol, Human Uterine Homolog  (endoplasmic reticulum)
   Genes: DPM1 and DPM2 and DPM3
   Evidence: PMID 11420690

89. Dolichyl-Phosphate-Mannose-Glycolipid Alpha-Mannosyltransferase (Uterus), EC 2.4.1.130
   0.1 Dolichyl Phosphate D-Mannose, Human Uterine Homolog + 0.1 (Alpha-D-Mannosyl)6-Beta-D-Mannosyl-Diacetylchitobiosyldiphosphodolichol, Human Uterine Homolog → H+ + 0.1 Dolichyl Phosphate + 0.1 (Alpha-D-Mannosyl)7-Beta-D-Mannosyl-Diacetylchitobiosyldiphosphodolichol, Human Uterine Homolog  (endoplasmic reticulum)
   Genes: ALG3

90. Dolichyl-Phosphate-Mannose-Glycolipid Alpha-Mannosyltransferase (Uterus), EC 2.4.1.130
   0.1 Dolichyl Phosphate D-Mannose, Human Uterine Homolog + 0.1 (Alpha-D-Mannosyl)7-Beta-D-Mannosyl-Diacetylchitobiosyldiphosphodolichol, Human Uterine Homolog → H+ + 0.1 Dolichyl Phosphate + 0.1 (Alpha-D-Mannosyl)8-Beta-D-Mannosyl-Diacetylchitobiosyldiphosphodolichol, Human Uterine Homolog  (endoplasmic reticulum)

91. Dolichol Phosphate Flippase (Uterus)
   0.1 Dolichyl Beta-D-Glucosyl Phosphate, Human Uterine Homolog + 0.1 (Alpha-D-Mannosyl)8-Beta-D-Mannosyl-Diacetylchitobiosyldiphosphodolichol, Human Uterine Homolog → H+ + 0.1 Dolichyl Phosphate + 0.1 Alpha-D-Glucosyl-(Alpha-D-Mannosyl)8-Beta-D-Mannosyl-Diacetylchitobiosyldiphosphodolichol, Human Uterine Homolog  (endoplasmic reticulum)
   Evidence: PMID 12137737

92. Dolichyl-Phosphate-Glucose-Glycolipid Alpha-Glucosyltransferase (Uterus), EC 2.7.1.108
   0.1 Dolichyl Beta-D-Glucosyl Phosphate, Human Uterine Homolog + 0.1 Alpha-D-Glucosyl-(Alpha-D-Mannosyl)8-Beta-D-Mannosyl-Diacetylchitobiosyldiphosphodolichol, Human Uterine Homolog → H+ + 0.1 Dolichyl Phosphate + 0.1 (Alpha-D-Glucosyl)2-(Alpha-D-Mannosyl)8-Beta-D-Mannosyl-Diacetylchitobiosyldiphosphodolichol, Human Uterine Homolog  (endoplasmic reticulum)
   Genes: ALG6
   Evidence: PMID 10359825

93. Dolichyl-Phosphate-Glucose-Glycolipid Alpha-Glucosyltransferase (Uterus)
   0.1 Dolichyl Beta-D-Glucosyl Phosphate, Human Uterine Homolog + 0.1 (Alpha-D-Glucosyl)2-(Alpha-D-Mannosyl)8-Beta-D-Mannosyl-Diacetylchitobiosyldiphosphodolichol, Human Uterine Homolog → H+ + 0.1 Dolichyl Phosphate + 0.1 (Alpha-D-Glucosyl)3-(Alpha-D-Mannosyl)8-Beta-D-Mannosyl-Diacetylchitobiosyldiphosphodolichol, Human Uterine Homolog  (endoplasmic reticulum)
   Genes: ALG8

94. Dolichyl-Diphosphooligosaccharide:Protein-L-Asparagine Oligopolysaccharidotransferase (Uterus), EC 2.4.1.119
   L-asparagine + 0.1 (Alpha-D-Glucosyl)3-(Alpha-D-Mannosyl)8-Beta-D-Mannosyl-Diacetylchitobiosyldiphosphodolichol, Human Uterine Homolog → (alpha-D-Glucosyl)3-(alpha-D-mannosyl)8-beta-D-mannosyl-diacetylchitobiosyl-L-asparagine (protein) + H+ + 0.1 Dolichol Diphosphate, Human Uterine Homolog  (endoplasmic reticulum)
   Genes: RPN2 and DAD1 and RPN1 and DDOST
   Evidence: PMID 8413235, 9367678

95. Dolichyl-Diphosphate Phosphohydrolase, Human (Uterus), EC 3.6.1.43
   H2O + 0.1 Dolichol Diphosphate, Human Uterine Homolog → H+ + Pi + 0.1 Dolichyl Phosphate  (endoplasmic reticulum)
   Genes: DOLPP1
   Evidence: PMID 12137737

96. UDP-GlcNac:Dolichol-Phosphate GlcNac Phosphotransferase (Uterus), EC 2.7.8.15
   UDP-N-acetylglucosamine + 0.1 Dolichyl Phosphate → UMP + 0.1 N-Acetyl-D-Glucosaminyldiphosphodolichol, Human Uterine Homolog  (cytosol)
   Genes: DPAGT1

97. UDP-GlcNac:N-Acetyl-D-Glucosaminyl Diphosphodolichol N-Acetyl-D-Glucosaminyltransferase (Uterus), EC 2.4.1.141
   UDP-N-acetylglucosamine + 0.1 N-Acetyl-D-Glucosaminyldiphosphodolichol, Human Uterine Homolog → H+ + UDP + 0.1 N,N-Diacetylchitobiosyldiphosphodolichol, Human Uterine Homolog  (cytosol)

98. UDPglucose:Dolichyl-Phosphate Beta-D-Glucosyltransferase (Uterus), EC 2.4.1.117
   UDP-glucose + 0.1 Dolichyl Phosphate → UDP + 0.1 Dolichyl Beta-D-Glucosyl Phosphate, Human Uterine Homolog  (cytosol)
   Genes: ALG5
   Evidence: PMID 10359825, 8280060

99. Dolichyl Beta-D-Glucosyl Phosphate Flippase (Uterus)
   0.1 Dolichyl Beta-D-Glucosyl Phosphate, Human Uterine Homolog [cytosol] → 0.1 Dolichyl Beta-D-Glucosyl Phosphate, Human Uterine Homolog [endoplasmic reticulum]
   Evidence: PMID 12137737

Genes: GGPS1, FDPS, DHDDS, DOLPP1, ALG10, DOLK, DPAGT1, ALG13, ALG14, ALG1, ALG2, ALG11, DPM1, DPM2, DPM3, ALG3, ALG9, ALG12, ALG5, ALG6, ALG8, ALG10B, RPN2, DAD1, STT3A, RPN1, DDOST, MOGS, GANAB, MAN1A1, MAN1B1, MAN1A2, MGAT1, MAN2A1, MAN2A2, MGAT2, MGAT4B, MGAT5, FUT8, B4GALT1, B4GALT2, B4GALT5, B4GALT3, MAN2B2, MAN2B1, MAN2C1, MANBA, AGA, ENGASE, CTSA, NEU3, GLB1, NEU1, GALNS, HEXB, HEXD, HEXA, FUCA2, FUCA1